ArabidopsisCoreModel (ankueken/network_reduction_by_balanced_complexes): pyruvate decarboxylation
Organism: Arabidopsis thaliana
3 reactions and 7 genes.

1. Pyr dehydrogenase, EC 2.2.1.6, 1.2.4.1
   Pyruvate + ThPP, Thiamine pyrophosphate + H+, proton → 2-(alpha-Hydroxyethyl)thiamine diphosphate + CO2, carbon dioxide  (mitochondria)
   Genes: 2* (E1 ALPHA [AT1G59900]) and 2* (MAB1 [AT5G50850])

2. Pyr dehydrogenase, EC 1.2.4.1
   2-(alpha-Hydroxyethyl)thiamine diphosphate + Lipoamide → ThPP, Thiamine pyrophosphate + Acetyldihydrolipoamide  (mitochondria)
   Genes: 2* (E1 ALPHA [AT1G59900]) and 2* (MAB1 [AT5G50850])

3. DHL acetyltransferase, EC 2.3.1.12
   Acetyldihydrolipoamide + CoA → Acetyl-Coenzyme A + Dihydrolipoamide  (mitochondria)
   Genes: 3* (LTA3 [AT3G52200] or AT3G13930 or AT1G54220)